GCA_000024945.1 (dienerlab/2026_strain_course): purine deoxyribonucleosides salvage
Organism: an organism or community that the file does not name
14 reactions and 2 genes.

- ATP + 2'-Deoxy-5-hydroxymethylcytidine-5'-diphosphate <=> ADP + 2'-Deoxy-5-hydroxymethylcytidine-5'-triphosphate in the cytosol. ATP:2'-deoxy-5-hydroxymethylcytidine-5'-diphosphate phosphotransferase (EC 2.7.4.6), no gene assigned. KEGG R00139; MetaNetX MNXR106405.
- ATP + UDP <=> ADP + UTP in the cytosol. ATP:UDP phosphotransferase (EC 2.7.4.6), no gene assigned. KEGG R00156; MetaNetX MNXR101935.
- ATP + GDP <=> ADP + GTP in the cytosol. ATP:GDP phosphotransferase (EC 2.7.4.6), no gene assigned. KEGG R00330; MetaNetX MNXR96119.
- ATP + NDP <=> ADP + NTP in the cytosol. ATP:nucleoside-diphosphate phosphotransferase (EC 2.7.4.6), no gene assigned. KEGG R00331; MetaNetX MNXR106478.
- ATP + CDP <=> ADP + CTP in the cytosol. ATP:CDP phosphotransferase (EC 2.7.4.6), no gene assigned. KEGG R00570; MetaNetX MNXR101936.
- ATP + IDP <=> ADP + ITP in the cytosol. ATP:IDP phosphotransferase (EC 2.7.4.6), no gene assigned. KEGG R00722; MetaNetX MNXR101941.
- H+ + ATP + dAMP <=> ADP + dADP in the cytosol. ATP:dAMP phosphotransferase (EC 2.7.4.3), encoded by CP001820_1_1475. KEGG R01547; MetaNetX MNXR96117.
- ATP + dADP <=> ADP + dATP in the cytosol. ATP:dADP phosphotransferase (EC 2.7.4.6), no gene assigned. KEGG R01137; MetaNetX MNXR101940.
- H+ + ATP + dGMP <=> ADP + dGDP in the cytosol. ATP:(d)GMP phosphotransferase (EC 2.7.4.8), encoded by CP001820_1_842. KEGG R02090; MetaNetX MNXR97320.
- ATP + dGDP <=> ADP + dGTP in the cytosol. ATP:dGDP phosphotransferase (EC 2.7.4.6), no gene assigned. KEGG R01857; MetaNetX MNXR96118.
- ATP + dTDP <=> ADP + TTP in the cytosol. ATP:dTDP phosphotransferase (EC 2.7.4.6), no gene assigned. KEGG R02093; MetaNetX MNXR101937.
- ATP + dCDP <=> ADP + dCTP in the cytosol. ATP:dCDP phosphotransferase (EC 2.7.4.6), no gene assigned. KEGG R02326; MetaNetX MNXR101939.
- ATP + dUDP <=> ADP + dUTP in the cytosol. ATP:dUDP phosphotransferase (EC 2.7.4.6), no gene assigned. KEGG R02331; MetaNetX MNXR101938.
- ATP + dIDP <=> ADP + dITP in the cytosol. ATP:dIDP phosphotransferase (EC 2.7.4.6), no gene assigned. KEGG R03530; MetaNetX MNXR101934.

Genes: CP001820_1_1475, CP001820_1_842